Vitamin B2 metabolism in Staphylococcus epidermidis NIHLM020
Subsystem of AGORA2 Staphylococcus epidermidis NIHLM020, a genome-scale metabolic model of Staphylococcus epidermidis NIHLM020, version 2.01. It holds 12 reactions and 14 genes.

1. 3,4-Dihydroxy-2-butanone-4-phosphate synthase, EC 4.1.99.12
   D-ribulose 5-phosphate(2-) -> 3,4-dihydroxy-2-butanone 4-phosphate + Formate + H+  (cytosol)
   Genes: 979213.3.647_6.peg
   MetaNetX MNXR26412

2. riboflavin synthase, EC 2.5.1.9
   4-(1-D-Ribitylamino)-5-aminouracil + 3,4-dihydroxy-2-butanone 4-phosphate -> 6,7-Dimethyl-8-(1-D-ribityl)lumazine + 2 H2O + phosphate  (cytosol)
   Genes: 979213.3.648_8.peg
   MetaNetX MNXR82301

3. riboflavin synthase, EC 2.5.1.9
   2 6,7-Dimethyl-8-(1-D-ribityl)lumazine -> 4-(1-D-Ribitylamino)-5-aminouracil + Riboflavin  (cytosol)
   Genes: 979213.3.646_10.peg
   MetaNetX MNXR84099

4. Riboflavin Kinase, EC 2.7.1.26
   ATP + Riboflavin -> ADP + FMN + H+  (cytosol)
   Genes: 979213.3.760_19_17.peg
   KEGG R00549; MetaNetX MNXR103429

5. FMN Adenylyltransferase, EC 2.7.7.2
   ATP + FMN + H+ -> FAD + Diphosphate  (cytosol)
   Genes: 979213.3.760_19_17.peg
   Rhea 17240; KEGG R00161; MetaNetX MNXR95501

6. diaminohydroxyphosphoribosylaminopryrimidine deaminase (25drapp), EC 3.5.4.26
   2,5-Diamino-6-(ribosylamino)-4-(3H)-pyrimidinone 5-phosphate + H2O + H+ -> 5-Amino-6-(5-phosphoribosylamino)uracil + Ammonium  (cytosol)
   Genes: 979213.3.645_2_5.peg

7. 5-amino-6-(5-phosphoribosylamino)uracil reductase, EC 1.1.1.193
   5-Amino-6-(5-phosphoribosylamino)uracil + H+ + NADPH -> 5-Amino-6-(5-phosphoribitylamino)uracil + NADP+  (cytosol)
   Genes: 979213.3.645_2_5.peg
   MetaNetX MNXR745

8. pyrimidine phosphatase, EC 3.1.3.-
   5-Amino-6-(5-phosphoribitylamino)uracil + H2O -> 4-(1-D-Ribitylamino)-5-aminouracil + phosphate  (cytosol)
   Genes: 979213.3.2212.peg
   MetaNetX MNXR4352

9. Ferroxidase, EC 1.16.3.1
   4 Fe2+ + 4 H+ + O2 -> 4 Fe3+ + 2 H2O  (cytosol)
   Genes: HMPREF9981_RS02795
   MetaNetX MNXR2250

10. GTP cyclohydrolase II, EC 3.5.4.25
   GTP + 3 H2O -> 2,5-Diamino-6-hydroxy-4-(5-phosphoribosylamino)-pyrimidine + Formate + 2 H+ + Diphosphate  (cytosol)
   Genes: 979213.3.647_6.peg
   MetaNetX MNXR2835

11. diaminohydroxyphosphoribosylaminopyrimidine deaminase, EC 3.5.4.26
   2,5-Diamino-6-hydroxy-4-(5-phosphoribosylamino)-pyrimidine + H2O + H+ -> 5-Amino-6-(5-phosphoribosylamino)uracil + Ammonium  (cytosol)
   Genes: HMPREF9981_RS07825 and HMPREF9981_RS07825
   MetaNetX MNXR82287

12. GTP diphosphokinase, EC 2.7.6.5
   ATP + GTP -> AMP + Guanosine 3-diphosphate 5-triphosphate + H+  (cytosol)
   Genes: HMPREF9981_RS08635 or (HMPREF9981_RS10465 or EQW00_RS06100 [WP_001832683.1] or HMPREF9981_RS03555 or yjbM [WP_001829266.1] or EQW00_RS02425 [WP_002438184.1])
   MetaNetX MNXR69192

Genes: 979213.3.645_2_5.peg, 979213.3.647_6.peg, HMPREF9981_RS07825, HMPREF9981_RS02795, 979213.3.760_19_17.peg, HMPREF9981_RS08635, HMPREF9981_RS10465, EQW00_RS06100, HMPREF9981_RS03555, yjbM, EQW00_RS02425, 979213.3.2212.peg, 979213.3.648_8.peg, 979213.3.646_10.peg